Cardiolipin Biosynthesis CL(18:0/18:2(9Z,12Z)/16:1(9Z)/18:0) (SMP0069659, PW070673)

Organism: Mus musculus
Category: Metabolite Pathway / Metabolic
Propagated by homology from SMP0028205

Description:
Cardiolipin (CL) is an important component of the inner mitochondrial membrane where it constitutes about 20% of the total lipid composition. It is essential for the optimal function of numerous enzymes that are involved in mitochondrial energy metabolism (Wikipedia). Cardiolipin biosynthesis occurs mainly in the mitochondria, but there also exists an alternative synthesis route for CDP-diacylglycerol that takes place in the endoplasmic reticulum. This second route may supplement this pathway. All membrane-localized enzymes are coloured dark green in the image. First, dihydroxyacetone phosphate (or glycerone phosphate) from glycolysis is used by the cytosolic enzyme glycerol-3-phosphate dehydrogenase [NAD(+)] to synthesize sn-glycerol 3-phosphate. Second, the mitochondrial outer membrane enzyme glycerol-3-phosphate acyltransferase esterifies an acyl-group to the sn-1 position of sn-glycerol 3-phosphate to form 1-acyl-sn-glycerol 3-phosphate (lysophosphatidic acid or LPA). Third, the enzyme 1-acyl-sn-glycerol-3-phosphate acyltransferase converts LPA into phosphatidic acid (PA or 1,2-diacyl-sn-glycerol 3-phosphate) by esterifying an acyl-group to the sn-2 position of the glycerol backbone. PA is then transferred to the inner mitochondrial membrane to continue cardiolipin synthesis. Fourth, magnesium-dependent phosphatidate cytidylyltransferase catalyzes the conversion of PA into CDP-diacylglycerol. Fifth, CDP-diacylglycerol--glycerol-3-phosphate 3-phosphatidyltransferase synthesizes phosphatidylglycerophosphate (PGP). Sixth, phosphatidylglycerophosphatase and protein-tyrosine phosphatase dephosphorylates PGP to form phosphatidylglycerol (PG). Last, cardiolipin synthase catalyzes the synthesis of cardiolipin by transferring a phosphatidyl group from a second CDP-diacylglycerol to PG. It requires a divalent metal cation cofactor.

Proteins:
Glycerol-3-phosphate acyltransferase 1, mitochondrial (Gpam, Q61586); Phosphatidylglycerophosphatase and protein-tyrosine phosphatase 1 (Ptpmt1, Q66GT5); CDP-diacylglycerol--glycerol-3-phosphate 3-phosphatidyltransferase, mitochondrial (Pgs1, Q8BHF7); Phosphatidate cytidylyltransferase 2 (Cds2, Q99L43); 1-acyl-sn-glycerol-3-phosphate acyltransferase epsilon (Agpat5, Q9D1E8); Cardiolipin synthase (CMP-forming) (Crls1, Q80ZM8); Glycerol-3-phosphate dehydrogenase [NAD(+)], cytoplasmic (Gpd1, P13707)

Metabolites:
CDP-DG(16:1(9Z)/18:0); CDP-DG(18:0/18:2(9Z,12Z)); CL(18:0/18:2(9Z,12Z)/16:1(9Z)/18:0); Coenzyme A; Cytidine monophosphate; Cytidine triphosphate; Dihydroxyacetone phosphate; Glycerol 3-phosphate; Hydrogen Ion; LPA(18:0/0:0); Linoleoyl-CoA; NAD; NADH; PA(18:0/18:2(9Z,12Z)); PG(18:0/18:2(9Z,12Z)); PGP(18:0/18:2(9Z,12Z)); Phosphate; Pyrophosphate; Stearoyl-CoA; Water

Reactions and transport:
1. NADH + Dihydroxyacetone phosphate + Hydrogen Ion => NAD + Glycerol 3-phosphate; enzyme: Glycerol-3-phosphate dehydrogenase [NAD(+)], cytoplasmic (Gpd1)
2. Stearoyl-CoA + Glycerol 3-phosphate => Coenzyme A + LPA(18:0/0:0); enzyme: Glycerol-3-phosphate acyltransferase 1, mitochondrial (Gpam)
3. Linoleoyl-CoA + LPA(18:0/0:0) => Coenzyme A + PA(18:0/18:2(9Z,12Z)); enzyme: 1-acyl-sn-glycerol-3-phosphate acyltransferase epsilon (Agpat5)
4. Transport: PA(18:0/18:2(9Z,12Z)) [Mitochondrial Outer Membrane] => PA(18:0/18:2(9Z,12Z)) [Mitochondrial Inner Membrane]
5. Cytidine triphosphate + PA(18:0/18:2(9Z,12Z)) => CDP-DG(18:0/18:2(9Z,12Z)) + Pyrophosphate; enzyme: Phosphatidate cytidylyltransferase 2 (Cds2); EC 2.7.7.41
6. CDP-DG(18:0/18:2(9Z,12Z)) + Glycerol 3-phosphate => Cytidine monophosphate + PGP(18:0/18:2(9Z,12Z)); enzyme: CDP-diacylglycerol--glycerol-3-phosphate 3-phosphatidyltransferase, mitochondrial (Pgs1); EC 2.7.8.5
7. Water + PGP(18:0/18:2(9Z,12Z)) => PG(18:0/18:2(9Z,12Z)) + Phosphate; enzyme: Phosphatidylglycerophosphatase and protein-tyrosine phosphatase 1 (Ptpmt1)
8. PG(18:0/18:2(9Z,12Z)) + CDP-DG(16:1(9Z)/18:0) => Cytidine monophosphate + CL(18:0/18:2(9Z,12Z)/16:1(9Z)/18:0); enzyme: Cardiolipin synthase (CMP-forming) (Crls1)

Linked pathways:
Glycolysis via Dihydroxyacetone phosphate

References:
PMID 22409430